A KEGG organism pathway
Organism: Pseudogemmobacter blasticus (Prokaryotes > Bacteria > Alphaproteobacteria > Pseudogemmobacter) (part 1 of 8)
Genes are placed on KEGG's reference pathway by orthology. The organism may not use every step.

Reaction sequence 1:
Step 1: Acetyl-[acyl-carrier protein] + Malonyl-[acyl-carrier protein] <=> Acetoacetyl-[acp]. Acetyl-[acyl-carrier protein] + Malonyl-[acyl-carrier protein] <=> Acetoacetyl-[acp] + CO2 + Acyl-carrier protein (R04355, EC 2.3.1.179, 2.3.1.41). Catalysed by 3-oxoacyl-[acyl-carrier-protein] synthase I: B6K69_06125; 3-oxoacyl-[acyl-carrier-protein] synthase II: B6K69_00970.
Step 2: Acetoacetyl-[acp] <=> (3R)-3-Hydroxybutanoyl-[acyl-carrier protein]. (3R)-3-Hydroxybutanoyl-[acyl-carrier protein] + NADP+ <=> Acetoacetyl-[acp] + NADPH + H+ (R04533, EC 1.1.1.100). Catalysed by 3-oxoacyl-[acyl-carrier protein] reductase: B6K69_00560, B6K69_01760, B6K69_05235, B6K69_08385.
Step 3: (3R)-3-Hydroxybutanoyl-[acyl-carrier protein] <=> But-2-enoyl-[acyl-carrier protein]. (3R)-3-Hydroxybutanoyl-[acyl-carrier protein] <=> But-2-enoyl-[acyl-carrier protein] + H2O (R04428, EC 4.2.1.59). Catalysed by 3-hydroxyacyl-[acyl-carrier protein] dehydratase / trans-2-decenoyl-[acyl-carrier protein] isomerase: B6K69_06120; 3-hydroxyacyl-[acyl-carrier-protein] dehydratase: B6K69_03105.
Step 4: But-2-enoyl-[acyl-carrier protein] <=> Butyryl-[acp]. Butyryl-[acp] + NAD+ <=> But-2-enoyl-[acyl-carrier protein] + NADH + H+ (R04429, EC 1.3.1.9). Catalysed by enoyl-[acyl-carrier protein] reductase I: B6K69_04675, B6K69_06130. Alternatively: Butyryl-[acp] + NADP+ <=> But-2-enoyl-[acyl-carrier protein] + NADPH + H+ (R04430, EC 1.3.1.10). Catalysed by enoyl-[acyl-carrier protein] reductase I: B6K69_04675, B6K69_06130.
Step 5: Butyryl-[acp] + Malonyl-[acyl-carrier protein] <=> 3-Oxohexanoyl-[acp]. Butyryl-[acp] + Malonyl-[acyl-carrier protein] <=> 3-Oxohexanoyl-[acp] + CO2 + Acyl-carrier protein (R04952, EC 2.3.1.179, 2.3.1.41). Catalysed by 3-oxoacyl-[acyl-carrier-protein] synthase I: B6K69_06125; 3-oxoacyl-[acyl-carrier-protein] synthase II: B6K69_00970.
Step 6: 3-Oxohexanoyl-[acp] <=> (3R)-3-Hydroxyhexanoyl-[acyl-carrier protein]. (3R)-3-Hydroxyhexanoyl-[acyl-carrier protein] + NADP+ <=> 3-Oxohexanoyl-[acp] + NADPH + H+ (R04953, EC 1.1.1.100). Catalysed by 3-oxoacyl-[acyl-carrier protein] reductase: B6K69_00560, B6K69_01760, B6K69_05235, B6K69_08385.
Step 7: (3R)-3-Hydroxyhexanoyl-[acyl-carrier protein] <=> trans-Hex-2-enoyl-[acp]. (3R)-3-Hydroxyhexanoyl-[acyl-carrier protein] <=> trans-Hex-2-enoyl-[acp] + H2O (R04954, EC 4.2.1.59). Catalysed by 3-hydroxyacyl-[acyl-carrier protein] dehydratase / trans-2-decenoyl-[acyl-carrier protein] isomerase: B6K69_06120; 3-hydroxyacyl-[acyl-carrier-protein] dehydratase: B6K69_03105.
Step 8: trans-Hex-2-enoyl-[acp] <=> Hexanoyl-[acp]. Hexanoyl-[acp] + NAD+ <=> trans-Hex-2-enoyl-[acp] + NADH + H+ (R04955, EC 1.3.1.9). Catalysed by enoyl-[acyl-carrier protein] reductase I: B6K69_04675, B6K69_06130. Alternatively: Hexanoyl-[acp] + NADP+ <=> trans-Hex-2-enoyl-[acp] + NADPH + H+ (R04956, EC 1.3.1.10). Catalysed by enoyl-[acyl-carrier protein] reductase I: B6K69_04675, B6K69_06130.
Step 9: Hexanoyl-[acp] + Malonyl-[acyl-carrier protein] <=> 3-Oxooctanoyl-[acp]. Hexanoyl-[acp] + Malonyl-[acyl-carrier protein] <=> 3-Oxooctanoyl-[acp] + CO2 + Acyl-carrier protein (R04957, EC 2.3.1.179, 2.3.1.41). Catalysed by 3-oxoacyl-[acyl-carrier-protein] synthase I: B6K69_06125; 3-oxoacyl-[acyl-carrier-protein] synthase II: B6K69_00970.
Step 10: 3-Oxooctanoyl-[acp] <=> (3R)-3-Hydroxyoctanoyl-[acyl-carrier protein]. (3R)-3-Hydroxyoctanoyl-[acyl-carrier protein] + NADP+ <=> 3-Oxooctanoyl-[acp] + NADPH + H+ (R04536, EC 1.1.1.100). Catalysed by 3-oxoacyl-[acyl-carrier protein] reductase: B6K69_00560, B6K69_01760, B6K69_05235, B6K69_08385.
Step 11: (3R)-3-Hydroxyoctanoyl-[acyl-carrier protein] <=> trans-Oct-2-enoyl-[acp]. (3R)-3-Hydroxyoctanoyl-[acyl-carrier protein] <=> trans-Oct-2-enoyl-[acp] + H2O (R04537, EC 4.2.1.59). Catalysed by 3-hydroxyacyl-[acyl-carrier protein] dehydratase / trans-2-decenoyl-[acyl-carrier protein] isomerase: B6K69_06120; 3-hydroxyacyl-[acyl-carrier-protein] dehydratase: B6K69_03105.
Step 12: trans-Oct-2-enoyl-[acp] <=> Octanoyl-[acp]. Octanoyl-[acp] + NAD+ <=> trans-Oct-2-enoyl-[acp] + NADH + H+ (R04958, EC 1.3.1.9). Catalysed by enoyl-[acyl-carrier protein] reductase I: B6K69_04675, B6K69_06130. Alternatively: Octanoyl-[acp] + NADP+ <=> trans-Oct-2-enoyl-[acp] + NADPH + H+ (R04959, EC 1.3.1.10). Catalysed by enoyl-[acyl-carrier protein] reductase I: B6K69_04675, B6K69_06130.
Step 13: Octanoyl-[acp] + Malonyl-[acyl-carrier protein] <=> 3-Oxodecanoyl-[acp]. Octanoyl-[acp] + Malonyl-[acyl-carrier protein] <=> 3-Oxodecanoyl-[acp] + CO2 + Acyl-carrier protein (R04960, EC 2.3.1.179, 2.3.1.41). Catalysed by 3-oxoacyl-[acyl-carrier-protein] synthase I: B6K69_06125; 3-oxoacyl-[acyl-carrier-protein] synthase II: B6K69_00970.
Step 14: 3-Oxodecanoyl-[acp] <=> (3R)-3-Hydroxydecanoyl-[acyl-carrier protein]. (3R)-3-Hydroxydecanoyl-[acyl-carrier protein] + NADP+ <=> 3-Oxodecanoyl-[acp] + NADPH (R04534, EC 1.1.1.100). Catalysed by 3-oxoacyl-[acyl-carrier protein] reductase: B6K69_00560, B6K69_01760, B6K69_05235, B6K69_08385.
Step 15: (3R)-3-Hydroxydecanoyl-[acyl-carrier protein] <=> trans-Dec-2-enoyl-[acp]. (3R)-3-Hydroxydecanoyl-[acyl-carrier protein] <=> trans-Dec-2-enoyl-[acp] + H2O (R04535, EC 4.2.1.59). Catalysed by 3-hydroxyacyl-[acyl-carrier protein] dehydratase / trans-2-decenoyl-[acyl-carrier protein] isomerase: B6K69_06120; 3-hydroxyacyl-[acyl-carrier-protein] dehydratase: B6K69_03105.
Step 16: trans-Dec-2-enoyl-[acp] <=> Decanoyl-[acp]. Decanoyl-[acp] + NAD+ <=> trans-Dec-2-enoyl-[acp] + NADH + H+ (R04961, EC 1.3.1.9). Catalysed by enoyl-[acyl-carrier protein] reductase I: B6K69_04675, B6K69_06130. Alternatively: Decanoyl-[acp] + NADP+ <=> trans-Dec-2-enoyl-[acp] + NADPH + H+ (R04962, EC 1.3.1.10). Catalysed by enoyl-[acyl-carrier protein] reductase I: B6K69_04675, B6K69_06130.
Step 17: Decanoyl-[acp] + Malonyl-[acyl-carrier protein] <=> 3-Oxododecanoyl-[acp]. Decanoyl-[acp] + Malonyl-[acyl-carrier protein] <=> 3-Oxododecanoyl-[acp] + CO2 + Acyl-carrier protein (R04963, EC 2.3.1.179, 2.3.1.41). Catalysed by 3-oxoacyl-[acyl-carrier-protein] synthase I: B6K69_06125; 3-oxoacyl-[acyl-carrier-protein] synthase II: B6K69_00970.
Step 18: 3-Oxododecanoyl-[acp] <=> (3R)-3-Hydroxydodecanoyl-[acyl-carrier protein]. (3R)-3-Hydroxydodecanoyl-[acyl-carrier protein] + NADP+ <=> 3-Oxododecanoyl-[acp] + NADPH + H+ (R04964, EC 1.1.1.100). Catalysed by 3-oxoacyl-[acyl-carrier protein] reductase: B6K69_00560, B6K69_01760, B6K69_05235, B6K69_08385.
Step 19: (3R)-3-Hydroxydodecanoyl-[acyl-carrier protein] <=> trans-Dodec-2-enoyl-[acp]. (3R)-3-Hydroxydodecanoyl-[acyl-carrier protein] <=> trans-Dodec-2-enoyl-[acp] + H2O (R04965, EC 4.2.1.59). Catalysed by 3-hydroxyacyl-[acyl-carrier protein] dehydratase / trans-2-decenoyl-[acyl-carrier protein] isomerase: B6K69_06120; 3-hydroxyacyl-[acyl-carrier-protein] dehydratase: B6K69_03105.
Step 20: trans-Dodec-2-enoyl-[acp] <=> Dodecanoyl-[acyl-carrier protein]. Dodecanoyl-[acyl-carrier protein] + NAD+ <=> trans-Dodec-2-enoyl-[acp] + NADH + H+ (R04724, EC 1.3.1.9). Catalysed by enoyl-[acyl-carrier protein] reductase I: B6K69_04675, B6K69_06130. Alternatively: Dodecanoyl-[acyl-carrier protein] + NADP+ <=> trans-Dodec-2-enoyl-[acp] + NADPH + H+ (R04725, EC 1.3.1.10). Catalysed by enoyl-[acyl-carrier protein] reductase I: B6K69_04675, B6K69_06130.
Step 21: Dodecanoyl-[acyl-carrier protein] + Malonyl-[acyl-carrier protein] <=> 3-Oxotetradecanoyl-[acp]. Dodecanoyl-[acyl-carrier protein] + Malonyl-[acyl-carrier protein] <=> 3-Oxotetradecanoyl-[acp] + CO2 + Acyl-carrier protein (R04726, EC 2.3.1.179, 2.3.1.41). Catalysed by 3-oxoacyl-[acyl-carrier-protein] synthase I: B6K69_06125; 3-oxoacyl-[acyl-carrier-protein] synthase II: B6K69_00970.
Step 22: 3-Oxotetradecanoyl-[acp] <=> (3R)-3-Hydroxytetradecanoyl-[acyl-carrier protein]. (3R)-3-Hydroxytetradecanoyl-[acyl-carrier protein] + NADP+ <=> 3-Oxotetradecanoyl-[acp] + NADPH + H+ (R04566, EC 1.1.1.100). Catalysed by 3-oxoacyl-[acyl-carrier protein] reductase: B6K69_00560, B6K69_01760, B6K69_05235, B6K69_08385.
Step 23: (3R)-3-Hydroxytetradecanoyl-[acyl-carrier protein] <=> trans-Tetradec-2-enoyl-[acp]. (3R)-3-Hydroxytetradecanoyl-[acyl-carrier protein] <=> trans-Tetradec-2-enoyl-[acp] + H2O (R04568, EC 4.2.1.59). Catalysed by 3-hydroxyacyl-[acyl-carrier protein] dehydratase / trans-2-decenoyl-[acyl-carrier protein] isomerase: B6K69_06120; 3-hydroxyacyl-[acyl-carrier-protein] dehydratase: B6K69_03105.
Step 24: trans-Tetradec-2-enoyl-[acp] <=> Tetradecanoyl-[acp]. Tetradecanoyl-[acp] + NAD+ <=> trans-Tetradec-2-enoyl-[acp] + NADH + H+ (R04966, EC 1.3.1.9). Catalysed by enoyl-[acyl-carrier protein] reductase I: B6K69_04675, B6K69_06130. Alternatively: Tetradecanoyl-[acp] + NADP+ <=> trans-Tetradec-2-enoyl-[acp] + NADPH + H+ (R04967, EC 1.3.1.10). Catalysed by enoyl-[acyl-carrier protein] reductase I: B6K69_04675, B6K69_06130.
Step 25: Tetradecanoyl-[acp] + Malonyl-[acyl-carrier protein] <=> 3-Oxohexadecanoyl-[acp]. Tetradecanoyl-[acp] + Malonyl-[acyl-carrier protein] <=> 3-Oxohexadecanoyl-[acp] + CO2 + Acyl-carrier protein (R04968, EC 2.3.1.179, 2.3.1.41). Catalysed by 3-oxoacyl-[acyl-carrier-protein] synthase I: B6K69_06125; 3-oxoacyl-[acyl-carrier-protein] synthase II: B6K69_00970.
Step 26: 3-Oxohexadecanoyl-[acp] <=> (3R)-3-Hydroxypalmitoyl-[acyl-carrier protein]. (3R)-3-Hydroxypalmitoyl-[acyl-carrier protein] + NADP+ <=> 3-Oxohexadecanoyl-[acp] + NADPH + H+ (R04543, EC 1.1.1.100). Catalysed by 3-oxoacyl-[acyl-carrier protein] reductase: B6K69_00560, B6K69_01760, B6K69_05235, B6K69_08385.
Step 27: (3R)-3-Hydroxypalmitoyl-[acyl-carrier protein] <=> trans-Hexadec-2-enoyl-[acp]. (3R)-3-Hydroxypalmitoyl-[acyl-carrier protein] <=> trans-Hexadec-2-enoyl-[acp] + H2O (R04544, EC 4.2.1.59). Catalysed by 3-hydroxyacyl-[acyl-carrier protein] dehydratase / trans-2-decenoyl-[acyl-carrier protein] isomerase: B6K69_06120; 3-hydroxyacyl-[acyl-carrier-protein] dehydratase: B6K69_03105.
Step 28: trans-Hexadec-2-enoyl-[acp] <=> Hexadecanoyl-[acp]. Hexadecanoyl-[acp] + NAD+ <=> trans-Hexadec-2-enoyl-[acp] + NADH + H+ (R04969, EC 1.3.1.9). Catalysed by enoyl-[acyl-carrier protein] reductase I: B6K69_04675, B6K69_06130. Alternatively: Hexadecanoyl-[acp] + NADP+ <=> trans-Hexadec-2-enoyl-[acp] + NADPH + H+ (R04970, EC 1.3.1.10). Catalysed by enoyl-[acyl-carrier protein] reductase I: B6K69_04675, B6K69_06130.

Reaction sequence 2:
Step 1: Acetyl-CoA <=> Acetoacetyl-CoA. 2 Acetyl-CoA <=> CoA + Acetoacetyl-CoA (R00238, EC 2.3.1.9). Catalysed by acetyl-CoA C-acetyltransferase: B6K69_06800, B6K69_10430, B6K69_11420, B6K69_14710.
Step 2: Acetoacetyl-CoA <=> (R)-3-Hydroxybutanoyl-CoA. (R)-3-Hydroxybutanoyl-CoA + NADP+ <=> Acetoacetyl-CoA + NADPH + H+ (R01977, EC 1.1.1.36). Catalysed by acetoacetyl-CoA reductase: B6K69_10435.
Step 3: (R)-3-Hydroxybutanoyl-CoA <=> Crotonoyl-CoA. (R)-3-Hydroxybutanoyl-CoA <=> Crotonoyl-CoA + H2O (R03027, EC 4.2.1.55). Catalysed by 3-hydroxybutyryl-CoA dehydratase: B6K69_14600.
Step 4: Crotonoyl-CoA <=> (2S)-Ethylmalonyl-CoA. (2S)-Ethylmalonyl-CoA + NADP+ <=> Crotonoyl-CoA + CO2 + NADPH + H+ (R09291, EC 1.3.1.85). Catalysed by crotonyl-CoA carboxylase/reductase: B6K69_07515.
Step 5: (2S)-Ethylmalonyl-CoA <=> (2R)-Ethylmalonyl-CoA (R09979, EC 5.1.99.1). Catalysed by methylmalonyl-CoA/ethylmalonyl-CoA epimerase: B6K69_14940.
Step 6: (2R)-Ethylmalonyl-CoA <=> (2S)-Methylsuccinyl-CoA (R09292, EC 5.4.99.63). Catalysed by ethylmalonyl-CoA mutase: B6K69_07525.
Step 7: (2S)-Methylsuccinyl-CoA <=> 2-Methylfumaryl-CoA. (2S)-Methylsuccinyl-CoA + Electron-transferring flavoprotein <=> 2-Methylfumaryl-CoA + Reduced electron-transferring flavoprotein (R09293, EC 1.3.8.12). Catalysed by (2S)-methylsuccinyl-CoA dehydrogenase: B6K69_12755.
Step 8: 2-Methylfumaryl-CoA <=> L-erythro-3-Methylmalyl-CoA. L-erythro-3-Methylmalyl-CoA <=> 2-Methylfumaryl-CoA + H2O (R05076, EC 4.2.1.148). Catalysed by 2-methylfumaryl-CoA hydratase: B6K69_07610.
Step 9: L-erythro-3-Methylmalyl-CoA <=> Propanoyl-CoA + Glyoxylate. Propanoyl-CoA + Glyoxylate <=> L-erythro-3-Methylmalyl-CoA (R00934, EC 4.1.3.24). Catalysed by malyl-CoA/(S)-citramalyl-CoA lyase: B6K69_09750.
Step 10: Glyoxylate <=> L-Malyl-CoA. L-Malyl-CoA <=> Acetyl-CoA + Glyoxylate (R00473, EC 4.1.3.24). Catalysed by malyl-CoA/(S)-citramalyl-CoA lyase: B6K69_09750.
Step 11: L-Malyl-CoA <=> (S)-Malate. L-Malyl-CoA + H2O <=> (S)-Malate + CoA (R10612, EC 3.1.2.30). Catalysed by (3S)-malyl-CoA thioesterase: B6K69_07625.
Step 12: From the product of step 9: Propanoyl-CoA <=> (S)-Methylmalonyl-CoA. ATP + Propanoyl-CoA + HCO3- <=> ADP + Orthophosphate + (S)-Methylmalonyl-CoA (R01859, EC 6.4.1.3). Catalysed by propionyl-CoA carboxylase alpha subunit: B6K69_05525; propionyl-CoA carboxylase beta subunit: B6K69_05550.
Step 13: (S)-Methylmalonyl-CoA <=> (R)-Methylmalonyl-CoA. (R)-Methylmalonyl-CoA <=> (S)-Methylmalonyl-CoA (R02765, EC 5.1.99.1). Catalysed by methylmalonyl-CoA/ethylmalonyl-CoA epimerase: B6K69_14940.
Step 14: (R)-Methylmalonyl-CoA <=> Succinyl-CoA (R00833, EC 5.4.99.2). Catalysed by methylmalonyl-CoA mutase: B6K69_05510.

Reaction sequence 3:
Step 1: CO2 + D-Ribulose 1,5-bisphosphate <=> 3-Phospho-D-glycerate. D-Ribulose 1,5-bisphosphate + CO2 + H2O <=> 2 3-Phospho-D-glycerate (R00024, EC 4.1.1.39). Catalysed by ribulose-bisphosphate carboxylase large chain: rbcL (B6K69_07370), B6K69_09495; ribulose-bisphosphate carboxylase small chain: B6K69_07375.
Step 2: 3-Phospho-D-glycerate <=> 3-Phospho-D-glyceroyl phosphate. ATP + 3-Phospho-D-glycerate <=> ADP + 3-Phospho-D-glyceroyl phosphate (R01512, EC 2.7.2.3). Catalysed by phosphoglycerate kinase: B6K69_01110.
Step 3: 3-Phospho-D-glyceroyl phosphate <=> D-Glyceraldehyde 3-phosphate. D-Glyceraldehyde 3-phosphate + Orthophosphate + NAD+ <=> 3-Phospho-D-glyceroyl phosphate + NADH + H+ (R01061, EC 1.2.1.12). Catalysed by glyceraldehyde 3-phosphate dehydrogenase (phosphorylating): B6K69_02310, B6K69_09505, B6K69_13215.
Step 4: D-Glyceraldehyde 3-phosphate <=> Glycerone phosphate (R01015, EC 5.3.1.1). Catalysed by triosephosphate isomerase (TIM): B6K69_03225.
Step 5: D-Glyceraldehyde 3-phosphate + Glycerone phosphate <=> D-Fructose 1,6-bisphosphate. D-Fructose 1,6-bisphosphate <=> Glycerone phosphate + D-Glyceraldehyde 3-phosphate (R01068, EC 4.1.2.13). Catalysed by fructose-bisphosphate aldolase, class I: B6K69_01105; fructose-bisphosphate aldolase, class II: B6K69_09500.
Step 6: D-Fructose 1,6-bisphosphate <=> D-Fructose 6-phosphate. D-Fructose 1,6-bisphosphate + H2O <=> D-Fructose 6-phosphate + Orthophosphate (R00762, EC 3.1.3.11). Catalysed by fructose-1,6-bisphosphatase I: B6K69_09520; fructose-1,6-bisphosphatase II / sedoheptulose-1,7-bisphosphatase: B6K69_15155.
Step 7: D-Fructose 6-phosphate + D-Glyceraldehyde 3-phosphate <=> D-Erythrose 4-phosphate + D-Xylulose 5-phosphate (R01067, EC 2.2.1.1). Catalysed by transketolase: B6K69_01150, B6K69_09510.
Step 8: D-Erythrose 4-phosphate + Glycerone phosphate <=> Sedoheptulose 1,7-bisphosphate. Sedoheptulose 1,7-bisphosphate <=> Glycerone phosphate + D-Erythrose 4-phosphate (R01829, EC 4.1.2.13). Catalysed by fructose-bisphosphate aldolase, class I: B6K69_01105; fructose-bisphosphate aldolase, class II: B6K69_09500.
Step 9: From the product of step 7: D-Erythrose 4-phosphate + D-Fructose 6-phosphate <=> Sedoheptulose 7-phosphate + D-Glyceraldehyde 3-phosphate. Sedoheptulose 7-phosphate + D-Glyceraldehyde 3-phosphate <=> D-Erythrose 4-phosphate + D-Fructose 6-phosphate (R08575, EC 2.2.1.2). Catalysed by transaldolase: B6K69_06420.
Step 10: From the product of step 8: Sedoheptulose 1,7-bisphosphate <=> Sedoheptulose 7-phosphate. Sedoheptulose 1,7-bisphosphate + H2O <=> Sedoheptulose 7-phosphate + Orthophosphate (R01845, EC 3.1.3.11, 3.1.3.37). Catalysed by fructose-1,6-bisphosphatase II / sedoheptulose-1,7-bisphosphatase: B6K69_15155.
Step 11: Sedoheptulose 7-phosphate + D-Glyceraldehyde 3-phosphate <=> D-Ribose 5-phosphate + D-Xylulose 5-phosphate (R01641, EC 2.2.1.1). Catalysed by transketolase: B6K69_01150, B6K69_09510.
Step 12: D-Ribose 5-phosphate <=> D-Ribulose 5-phosphate (R01056, EC 5.3.1.6). Catalysed by ribose 5-phosphate isomerase A: B6K69_16440; ribose 5-phosphate isomerase B: B6K69_07285.
Step 13: From the product of step 11: D-Xylulose 5-phosphate <=> D-Ribulose 5-phosphate. D-Ribulose 5-phosphate <=> D-Xylulose 5-phosphate (R01529, EC 5.1.3.1). Catalysed by ribulose-phosphate 3-epimerase: B6K69_09490.
Step 14: D-Ribulose 5-phosphate <=> D-Ribulose 1,5-bisphosphate. ATP + D-Ribulose 5-phosphate <=> ADP + D-Ribulose 1,5-bisphosphate (R01523, EC 2.7.1.19). Catalysed by phosphoribulokinase: B6K69_09515.

Reaction sequence 4:
Step 1: Acetyl-CoA + Oxaloacetate <=> Citrate. Citrate + CoA <=> Acetyl-CoA + H2O + Oxaloacetate (R00351, EC 2.3.3.1). Catalysed by citrate synthase: B6K69_03820.
Step 2: Citrate <=> Isocitrate. Citrate <=> cis-Aconitate + H2O (R01325, EC 4.2.1.3). Catalysed by aconitate hydratase: B6K69_00940. Then: Isocitrate <=> cis-Aconitate + H2O (R01900, EC 4.2.1.3). Catalysed by aconitate hydratase: B6K69_00940. Alternatively: Citrate <=> Isocitrate (R01324, EC 4.2.1.3). Catalysed by aconitate hydratase: B6K69_00940.
Step 3: Isocitrate <=> 2-Oxoglutarate. Isocitrate + NADP+ <=> Oxalosuccinate + NADPH + H+ (R01899, EC 1.1.1.42). Catalysed by isocitrate dehydrogenase: B6K69_02625. Then: Oxalosuccinate <=> 2-Oxoglutarate + CO2 (R00268, EC 1.1.1.42). Catalysed by isocitrate dehydrogenase: B6K69_02625. Alternatively: Isocitrate + NADP+ <=> 2-Oxoglutarate + CO2 + NADPH + H+ (R00267, EC 1.1.1.42). Catalysed by isocitrate dehydrogenase: B6K69_02625.
Step 4: 2-Oxoglutarate + Enzyme N6-(lipoyl)lysine => [Dihydrolipoyllysine-residue succinyltransferase] S-succinyldihydrolipoyllysine. 2-Oxoglutarate + Thiamin diphosphate <=> 3-Carboxy-1-hydroxypropyl-ThPP + CO2 (R00621, EC 1.2.4.2). Catalysed by 2-oxoglutarate dehydrogenase E1 component: B6K69_07675. Then: 3-Carboxy-1-hydroxypropyl-ThPP + Enzyme N6-(lipoyl)lysine <=> [Dihydrolipoyllysine-residue succinyltransferase] S-succinyldihydrolipoyllysine + Thiamin diphosphate (R03316, EC 1.2.4.2). Catalysed by 2-oxoglutarate dehydrogenase E1 component: B6K69_07675. Alternatively: 2-Oxoglutarate + Enzyme N6-(lipoyl)lysine <=> [Dihydrolipoyllysine-residue succinyltransferase] S-succinyldihydrolipoyllysine + CO2 (R01700, EC 1.2.4.2). Catalysed by 2-oxoglutarate dehydrogenase E1 component: B6K69_07675.
Step 5: [Dihydrolipoyllysine-residue succinyltransferase] S-succinyldihydrolipoyllysine => Succinyl-CoA + Enzyme N6-(dihydrolipoyl)lysine. Succinyl-CoA + Enzyme N6-(dihydrolipoyl)lysine <=> CoA + [Dihydrolipoyllysine-residue succinyltransferase] S-succinyldihydrolipoyllysine (R02570, EC 2.3.1.61). Catalysed by 2-oxoglutarate dehydrogenase E2 component (dihydrolipoamide succinyltransferase): B6K69_07680.
Step 6: Enzyme N6-(dihydrolipoyl)lysine <=> Enzyme N6-(lipoyl)lysine. Enzyme N6-(dihydrolipoyl)lysine + NAD+ <=> Enzyme N6-(lipoyl)lysine + NADH + H+ (R07618, EC 1.8.1.4). Catalysed by dihydrolipoyl dehydrogenase: B6K69_02670, B6K69_07705.
Step 7: Succinyl-CoA <=> Succinate. ATP + Succinate + CoA <=> ADP + Orthophosphate + Succinyl-CoA (R00405, EC 6.2.1.5). Catalysed by succinyl-CoA synthetase alpha subunit: B6K69_07670; succinyl-CoA synthetase beta subunit: B6K69_07665. Alternatively: Succinyl-CoA + Acetate <=> Acetyl-CoA + Succinate (R10343, EC 2.8.3.18). Catalysed by succinyl-CoA:acetate CoA-transferase: B6K69_08630.
Step 8: Succinate <=> Fumarate. Quinone + Succinate <=> Hydroquinone + Fumarate (R02164, EC 1.3.5.1). Catalysed by succinate dehydrogenase flavoprotein subunit: B6K69_07595; succinate dehydrogenase iron-sulfur subunit: B6K69_07575; succinate dehydrogenase cytochrome b subunit: B6K69_07605; succinate dehydrogenase membrane anchor subunit: B6K69_07600.
Step 9: Fumarate <=> (S)-Malate. (S)-Malate <=> Fumarate + H2O (R01082, EC 4.2.1.2). Catalysed by fumarate hydratase, class II: B6K69_16370.
Step 10: (S)-Malate <=> Oxaloacetate. (S)-Malate + NAD+ <=> Oxaloacetate + NADH + H+ (R00342, EC 1.1.1.37). Catalysed by malate dehydrogenase: B6K69_07640.

Reaction sequence 5:
Step 1: Pyruvate <=> (S)-2-Acetolactate. (S)-2-Acetolactate + CO2 <=> 2 Pyruvate (R00226, EC 2.2.1.6). Catalysed by acetolactate synthase I/II/III large subunit: B6K69_00290, B6K69_07065; acetolactate synthase I/III small subunit: B6K69_00285.
Step 2: (S)-2-Acetolactate <=> 3-Hydroxy-3-methyl-2-oxobutanoic acid (R05071, EC 1.1.1.86). Catalysed by ketol-acid reductoisomerase: B6K69_16780.
Step 3: 3-Hydroxy-3-methyl-2-oxobutanoic acid => (R)-2,3-Dihydroxy-3-methylbutanoate. (R)-2,3-Dihydroxy-3-methylbutanoate + NADP+ <=> 3-Hydroxy-3-methyl-2-oxobutanoic acid + NADPH + H+ (R04440, EC 1.1.1.86). Catalysed by ketol-acid reductoisomerase: B6K69_16780.
  Alternative to steps 2-3: (S)-2-Acetolactate => (R)-2,3-Dihydroxy-3-methylbutanoate. (R)-2,3-Dihydroxy-3-methylbutanoate + NADP+ <=> (S)-2-Acetolactate + NADPH + H+ (R04439, EC 1.1.1.86). Catalysed by ketol-acid reductoisomerase: B6K69_16780.
Step 4: (R)-2,3-Dihydroxy-3-methylbutanoate <=> 3-Methyl-2-oxobutanoic acid. (R)-2,3-Dihydroxy-3-methylbutanoate <=> 3-Methyl-2-oxobutanoic acid + H2O (R04441, EC 4.2.1.9). Catalysed by dihydroxy-acid dehydratase: B6K69_08660.
Step 5: 3-Methyl-2-oxobutanoic acid <=> L-Valine. L-Valine + 2-Oxoglutarate <=> 3-Methyl-2-oxobutanoic acid + L-Glutamate (R01214, EC 2.6.1.42). Catalysed by branched-chain amino acid aminotransferase: B6K69_11880.
Step 6: New starting compound: 2-Oxobutanoate <=> (S)-2-Aceto-2-hydroxybutanoate. Pyruvate + 2-Oxobutanoate <=> (S)-2-Aceto-2-hydroxybutanoate + CO2 (R08648, EC 2.2.1.6). Catalysed by acetolactate synthase I/II/III large subunit: B6K69_00290, B6K69_07065; acetolactate synthase I/III small subunit: B6K69_00285.
Step 7: (S)-2-Aceto-2-hydroxybutanoate <=> (R)-3-Hydroxy-3-methyl-2-oxopentanoate (R05069, EC 1.1.1.86). Catalysed by ketol-acid reductoisomerase: B6K69_16780.
Step 8: (R)-3-Hydroxy-3-methyl-2-oxopentanoate => (R)-2,3-Dihydroxy-3-methylpentanoate. (R)-2,3-Dihydroxy-3-methylpentanoate + NADP+ <=> (R)-3-Hydroxy-3-methyl-2-oxopentanoate + NADPH + H+ (R05068, EC 1.1.1.86). Catalysed by ketol-acid reductoisomerase: B6K69_16780.
Step 9: (R)-2,3-Dihydroxy-3-methylpentanoate <=> (S)-3-Methyl-2-oxopentanoic acid. (R)-2,3-Dihydroxy-3-methylpentanoate <=> (S)-3-Methyl-2-oxopentanoic acid + H2O (R05070, EC 4.2.1.9). Catalysed by dihydroxy-acid dehydratase: B6K69_08660.
Step 10: (S)-3-Methyl-2-oxopentanoic acid <=> L-Isoleucine. L-Isoleucine + 2-Oxoglutarate <=> (S)-3-Methyl-2-oxopentanoic acid + L-Glutamate (R02199, EC 2.6.1.42). Catalysed by branched-chain amino acid aminotransferase: B6K69_11880.

Reaction sequence 6:
Step 1: 5-Phospho-alpha-D-ribose 1-diphosphate + L-Glutamine <=> 5-Phosphoribosylamine. 5-Phosphoribosylamine + Diphosphate + L-Glutamate <=> L-Glutamine + 5-Phospho-alpha-D-ribose 1-diphosphate + H2O (R01072, EC 2.4.2.14). Catalysed by amidophosphoribosyltransferase: B6K69_03385.
Step 2: 5-Phosphoribosylamine <=> 5'-Phosphoribosylglycinamide. ATP + 5-Phosphoribosylamine + Glycine <=> ADP + Orthophosphate + 5'-Phosphoribosylglycinamide (R04144, EC 6.3.4.13). Catalysed by phosphoribosylamine---glycine ligase: B6K69_15390.
Step 3: 5'-Phosphoribosylglycinamide <=> 5'-Phosphoribosyl-N-formylglycinamide. 10-Formyltetrahydrofolate + 5'-Phosphoribosylglycinamide <=> Tetrahydrofolate + 5'-Phosphoribosyl-N-formylglycinamide (R04325, EC 2.1.2.2). Catalysed by phosphoribosylglycinamide formyltransferase 1: B6K69_04985.
Step 4: 5'-Phosphoribosyl-N-formylglycinamide <=> 2-(Formamido)-N1-(5'-phosphoribosyl)acetamidine. ATP + 5'-Phosphoribosyl-N-formylglycinamide + L-Glutamine + H2O <=> ADP + Orthophosphate + 2-(Formamido)-N1-(5'-phosphoribosyl)acetamidine + L-Glutamate (R04463, EC 6.3.5.3). Catalysed by phosphoribosylformylglycinamidine synthase subunit PurS: B6K69_03890; phosphoribosylformylglycinamidine synthase subunit PurQ / glutaminase: B6K69_03930; phosphoribosylformylglycinamidine synthase subunit PurL: B6K69_01190.
Step 5: 2-(Formamido)-N1-(5'-phosphoribosyl)acetamidine <=> Aminoimidazole ribotide. ATP + 2-(Formamido)-N1-(5'-phosphoribosyl)acetamidine <=> ADP + Orthophosphate + Aminoimidazole ribotide (R04208, EC 6.3.3.1). Catalysed by phosphoribosylformylglycinamidine cyclo-ligase: B6K69_04990.
Step 6: Aminoimidazole ribotide <=> 5-Carboxyamino-1-(5-phospho-D-ribosyl)imidazole. ATP + Aminoimidazole ribotide + HCO3- <=> ADP + Orthophosphate + 5-Carboxyamino-1-(5-phospho-D-ribosyl)imidazole (R07404, EC 6.3.4.18). Catalysed by 5-(carboxyamino)imidazole ribonucleotide synthase: B6K69_08490.
Step 7: 5-Carboxyamino-1-(5-phospho-D-ribosyl)imidazole <=> 1-(5-Phospho-D-ribosyl)-5-amino-4-imidazolecarboxylate (R07405, EC 5.4.99.18). Catalysed by 5-(carboxyamino)imidazole ribonucleotide mutase: B6K69_08485.
Step 8: 1-(5-Phospho-D-ribosyl)-5-amino-4-imidazolecarboxylate <=> 1-(5'-Phosphoribosyl)-5-amino-4-(N-succinocarboxamide)-imidazole. ATP + 1-(5-Phospho-D-ribosyl)-5-amino-4-imidazolecarboxylate + L-Aspartate <=> ADP + Orthophosphate + 1-(5'-Phosphoribosyl)-5-amino-4-(N-succinocarboxamide)-imidazole (R04591, EC 6.3.2.6). Catalysed by phosphoribosylaminoimidazole-succinocarboxamide synthase: B6K69_14455, B6K69_16320.
Step 9: 1-(5'-Phosphoribosyl)-5-amino-4-(N-succinocarboxamide)-imidazole <=> 1-(5'-Phosphoribosyl)-5-amino-4-imidazolecarboxamide. 1-(5'-Phosphoribosyl)-5-amino-4-(N-succinocarboxamide)-imidazole <=> Fumarate + 1-(5'-Phosphoribosyl)-5-amino-4-imidazolecarboxamide (R04559, EC 4.3.2.2). Catalysed by adenylosuccinate lyase: B6K69_00770.
Step 10: 1-(5'-Phosphoribosyl)-5-amino-4-imidazolecarboxamide <=> 1-(5'-Phosphoribosyl)-5-formamido-4-imidazolecarboxamide. 10-Formyltetrahydrofolate + 1-(5'-Phosphoribosyl)-5-amino-4-imidazolecarboxamide <=> Tetrahydrofolate + 1-(5'-Phosphoribosyl)-5-formamido-4-imidazolecarboxamide (R04560, EC 2.1.2.3). Catalysed by phosphoribosylaminoimidazolecarboxamide formyltransferase / IMP cyclohydrolase: B6K69_08815.
Step 11: 1-(5'-Phosphoribosyl)-5-formamido-4-imidazolecarboxamide <=> IMP. IMP + H2O <=> 1-(5'-Phosphoribosyl)-5-formamido-4-imidazolecarboxamide (R01127, EC 3.5.4.10). Catalysed by phosphoribosylaminoimidazolecarboxamide formyltransferase / IMP cyclohydrolase: B6K69_08815.

Reaction sequence 7:
Step 1: alpha-D-Glucose <=> alpha-D-Glucose 6-phosphate. ATP + alpha-D-Glucose <=> ADP + alpha-D-Glucose 6-phosphate (R01786, EC 2.7.1.2). Catalysed by glucokinase: B6K69_02435.
Step 2: alpha-D-Glucose 6-phosphate <=> D-Fructose 6-phosphate (R13199, EC 5.3.1.9). Catalysed by glucose-6-phosphate isomerase: B6K69_02535.
Step 3: D-Fructose 6-phosphate <=> D-Fructose 1,6-bisphosphate. ATP + D-Fructose 6-phosphate <=> ADP + D-Fructose 1,6-bisphosphate (R00756, EC 2.7.1.11). Catalysed by 6-phosphofructokinase 2: B6K69_06395.
Step 4: D-Fructose 1,6-bisphosphate <=> Glycerone phosphate + D-Glyceraldehyde 3-phosphate. Reaction R01068 (B6K69_01105, B6K69_09500), as in step 5 of reaction sequence 3.
Step 5: Glycerone phosphate <=> D-Glyceraldehyde 3-phosphate. Reaction R01015 (B6K69_03225), as in step 4 of reaction sequence 3.
Step 6: D-Glyceraldehyde 3-phosphate <=> 3-Phospho-D-glyceroyl phosphate. Reaction R01061 (B6K69_02310, B6K69_09505, B6K69_13215), as in step 3 of reaction sequence 3.
Step 7: 3-Phospho-D-glyceroyl phosphate <=> 3-Phospho-D-glycerate. Reaction R01512 (B6K69_01110), as in step 2 of reaction sequence 3.
Step 8: 3-Phospho-D-glycerate <=> 2-Phospho-D-glycerate. 2-Phospho-D-glycerate <=> 3-Phospho-D-glycerate (R01518, EC 5.4.2.12). Catalysed by 2,3-bisphosphoglycerate-independent phosphoglycerate mutase: B6K69_09075.
Step 9: 2-Phospho-D-glycerate <=> Phosphoenolpyruvate. 2-Phospho-D-glycerate <=> Phosphoenolpyruvate + H2O (R00658, EC 4.2.1.11). Catalysed by enolase 1/2/3: B6K69_02285.
Step 10: Phosphoenolpyruvate <=> Pyruvate. ATP + Pyruvate <=> ADP + Phosphoenolpyruvate (R00200, EC 2.7.1.40). Catalysed by pyruvate kinase: B6K69_09790, B6K69_17120.

Reaction sequence 8:
Step 1: L-Aspartate <=> 4-Phospho-L-aspartate. ATP + L-Aspartate <=> ADP + 4-Phospho-L-aspartate (R00480, EC 2.7.2.4). Catalysed by aspartate kinase: B6K69_15355.
Step 2: 4-Phospho-L-aspartate <=> L-Aspartate 4-semialdehyde. L-Aspartate 4-semialdehyde + Orthophosphate + NADP+ <=> 4-Phospho-L-aspartate + NADPH + H+ (R02291, EC 1.2.1.11). Catalysed by aspartate-semialdehyde dehydrogenase: B6K69_09035.
Step 3: L-Aspartate 4-semialdehyde <=> (2S,4S)-4-Hydroxy-2,3,4,5-tetrahydrodipicolinate. L-Aspartate 4-semialdehyde + Pyruvate <=> (2S,4S)-4-Hydroxy-2,3,4,5-tetrahydrodipicolinate + H2O (R10147, EC 4.3.3.7). Catalysed by 4-hydroxy-tetrahydrodipicolinate synthase: B6K69_08330.
Step 4: (2S,4S)-4-Hydroxy-2,3,4,5-tetrahydrodipicolinate <=> 2,3,4,5-Tetrahydrodipicolinate. 2,3,4,5-Tetrahydrodipicolinate + NAD+ + H2O <=> (2S,4S)-4-Hydroxy-2,3,4,5-tetrahydrodipicolinate + NADH + H+ (R04198, EC 1.17.1.8). Catalysed by 4-hydroxy-tetrahydrodipicolinate reductase: B6K69_08930. Alternatively: 2,3,4,5-Tetrahydrodipicolinate + NADP+ + H2O <=> (2S,4S)-4-Hydroxy-2,3,4,5-tetrahydrodipicolinate + NADPH + H+ (R04199, EC 1.17.1.8). Catalysed by 4-hydroxy-tetrahydrodipicolinate reductase: B6K69_08930.
Step 5: 2,3,4,5-Tetrahydrodipicolinate <=> N-Succinyl-2-L-amino-6-oxoheptanedioate. Succinyl-CoA + 2,3,4,5-Tetrahydrodipicolinate + H2O <=> CoA + N-Succinyl-2-L-amino-6-oxoheptanedioate (R04365, EC 2.3.1.117). Catalysed by 2,3,4,5-tetrahydropyridine-2,6-dicarboxylate N-succinyltransferase: B6K69_11270.
Step 6: N-Succinyl-2-L-amino-6-oxoheptanedioate <=> N-Succinyl-LL-2,6-diaminoheptanedioate. N-Succinyl-LL-2,6-diaminoheptanedioate + 2-Oxoglutarate <=> N-Succinyl-2-L-amino-6-oxoheptanedioate + L-Glutamate (R04475, EC 2.6.1.17). Catalysed by acetylornithine/N-succinyldiaminopimelate aminotransferase: B6K69_06075.
Step 7: N-Succinyl-LL-2,6-diaminoheptanedioate <=> LL-2,6-Diaminoheptanedioate. N-Succinyl-LL-2,6-diaminoheptanedioate + H2O <=> Succinate + LL-2,6-Diaminoheptanedioate (R02734, EC 3.5.1.18). Catalysed by succinyl-diaminopimelate desuccinylase: B6K69_11280.
Step 8: LL-2,6-Diaminoheptanedioate <=> meso-2,6-Diaminoheptanedioate (R02735, EC 5.1.1.7). Catalysed by diaminopimelate epimerase: B6K69_09200.

The pathway described above: Metabolic pathways - Pseudogemmobacter blasticus
KEGG pathway rbl01100
Class: Pathway map
